One subsystem of blankName (saracardoso/Metabolic_Models), a genome-scale metabolic model of Homo sapiens: 21 reactions and 78 genes.

- glucosylceramide pool + H2O → ceramide pool + glucose in the lysosome. MAR00787 (EC 3.2.1.45), encoded by GBA1 or SAPCD1. KEGG R01498; MetaNetX MNXR124672.
- dehydroepiandrosterone sulfate + H2O → dehydroepiandrosterone + H+ + sulfate in the cytosol. MAR00794 (EC 3.1.6.2), encoded by STS. KEGG R03404; MetaNetX MNXR104605.
- H2O + SM pool → ceramide pool + H+ + phosphocholine in the lysosome. MAR00797 (EC 3.1.4.12), encoded by SMPD3 or SMPD2 or SMPD4 or SMPD1 or ENPP7. KEGG R02541; MetaNetX MNXR124675. Closed in the default model.
- globoside + H2O → globotriaosylceramide + N-acetylgalactosamine in the lysosome. MAR00808 (EC 3.2.1.52), encoded by HEXB or HEXD or HEXA. KEGG R05963; MetaNetX MNXR124158.
- globotriaosylceramide + H2O → galactose + LacCer pool in the lysosome. MAR00804 (EC 3.2.1.52), encoded by HEXB or HEXD or HEXA. KEGG R05961; MetaNetX MNXR108717, MNXR124159.
- GM1 + H2O → galactose + GM2 in the lysosome. MAR00832 (EC 3.2.1.23), encoded by LCT and GLB1L and GLB1 and TMPPE. KEGG R06010; MetaNetX MNXR124157. Closed in the default model.
- GM2 + GM2A → GM2A-GM2 in the lysosome. MAR00835, encoded by GM2A.
- GM2A-GM2 + H2O → GM2A + GM3 + N-acetylgalactosamine in the lysosome. MAR00836 (EC 3.2.1.52), encoded by HEXB or HEXD or HEXA.
- GM3 + H2O → LacCer pool + N-acetylneuraminate in the lysosome. MAR00826 (EC 3.2.1.18), encoded by NEU2 or NEU3 or NEU4 or NEU1. KEGG R05999; MetaNetX MNXR124673. Closed in the default model.
- H2O + psychosine → galactose + sphingosine in the lysosome. MAR00914 (EC 3.2.1.46), encoded by GALC. PMID 8281145. MetaNetX MNXR103720.
- ceramide pool + UDP-galactose → D-galactosyl-N-acylsphingosine + H+ + UDP in the cytosol. MAR00919 (EC 2.4.1.45), encoded by UGT8. PMID 9125199, 423891, 423891, 423891, 9125199, 9125199. KEGG R01500; MetaNetX MNXR103717.
- D-galactosyl-N-acylsphingosine + UDP-galactose → digalactosylceramide + H+ + UDP in the cytosol. MAR00924 (EC 2.4.1.-), encoded by GLT8D1 or B4GALT7 or PIGV or PIGB or POMGNT1 or B4GALT1 or UGGT2 or GALNTL5 or GALNT7 or B4GALT2 or A4GNT or B4GALT6 or PIGZ or GLT8D2 or B4GALT4 or GCNT7 or STT3A or UGGT1 or B4GALNT3 or PIGM or OGT or GBGT1 or B3GNT7 or B4GALT5 or B4GALT3 or B3GALT2 or B3GALNT2 or POGLUT1 or STT3B or B4GALNT2 or MGAT5B or B3GNT2 or B3GALT1 or FUT9 or POFUT3 or QTGAL or B3GNT4 or B3GNT5 or B3GNT8 or B3GNT3 or FUT7 or B4GALNT4 or B3GALT5 or B3GLCT or ALG1L1P or FUT4 or POFUT4 or B3GNT6 or GLT6D1 or MGAT4D or B3GNT9 or ALG1L2. PMID 7930586, 7930586, 7930586. KEGG R04016; MetaNetX MNXR96196.
- ceramide pool + UDP-galactose → D-galactosyl-N-acylsphingosine + H+ + UDP in the Golgi apparatus. MAR00920 (EC 2.4.1.45), encoded by UGT8. PMID 9125199, 423891, 423891, 423891, 9125199, 9125199. KEGG R01500; MetaNetX MNXR103717.
- D-galactosyl-N-acylsphingosine + UDP-galactose → digalactosylceramide + H+ + UDP in the Golgi apparatus. MAR00925 (EC 2.4.1.-), encoded by GLT8D1 or B4GALT7 or PIGV or PIGB or POMGNT1 or B4GALT1 or UGGT2 or GALNTL5 or GALNT7 or B4GALT2 or A4GNT or B4GALT6 or PIGZ or GLT8D2 or B4GALT4 or GCNT7 or STT3A or UGGT1 or B4GALNT3 or PIGM or OGT or GBGT1 or B3GNT7 or B4GALT5 or B4GALT3 or B3GALT2 or B3GALNT2 or POGLUT1 or STT3B or B4GALNT2 or MGAT5B or B3GNT2 or B3GALT1 or FUT9 or POFUT3 or QTGAL or B3GNT4 or B3GNT5 or B3GNT8 or B3GNT3 or FUT7 or B4GALNT4 or B3GALT5 or B3GLCT or ALG1L1P or FUT4 or POFUT4 or B3GNT6 or GLT6D1 or MGAT4D or B3GNT9 or ALG1L2. PMID 7930586, 7930586, 7930586. KEGG R04016; MetaNetX MNXR96195. Closed in the default model.
- ceramide pool + UDP-galactose → D-galactosyl-N-acylsphingosine + H+ + UDP in the endoplasmic reticulum. MAR00921 (EC 2.4.1.45), encoded by UGT8. PMID 9125199, 423891, 423891, 423891, 9125199, 9125199. KEGG R01500; MetaNetX MNXR103717.
- glucosylceramide pool + UDP-galactose → H+ + LacCer pool + UDP in the cytosol. MAR00926 (EC 2.4.1.-), encoded by GLT8D1 or B4GALT7 or PIGV or PIGB or POMGNT1 or B4GALT1 or UGGT2 or GALNTL5 or GALNT7 or B4GALT2 or A4GNT or B4GALT6 or PIGZ or GLT8D2 or B4GALT4 or GCNT7 or STT3A or UGGT1 or B4GALNT3 or PIGM or OGT or GBGT1 or B3GNT7 or B4GALT5 or B4GALT3 or B3GALT2 or B3GALNT2 or POGLUT1 or STT3B or B4GALNT2 or MGAT5B or B3GNT2 or B3GALT1 or FUT9 or POFUT3 or QTGAL or B3GNT4 or B3GNT5 or B3GNT8 or B3GNT3 or FUT7 or B4GALNT4 or B3GALT5 or B3GLCT or ALG1L1P or FUT4 or POFUT4 or B3GNT6 or GLT6D1 or MGAT4D or B3GNT9 or ALG1L2. PMID 11172001, 11172001, 11172001. KEGG R03354; MetaNetX MNXR103718. Closed in the default model.
- UDP-galactose + ceramide pool → H+ + UDP + D-galactosyl-N-acylsphingosine in the extracellular. N-Acylsphingosine Galactosyltransferase (EC 2.4.1.47), no gene assigned. PMID 423891, 9125199. MetaNetX MNXR103717. Closed in the default model.
- UDP-galactose + ceramide pool → H+ + UDP + D-galactosyl-N-acylsphingosine in the nucleus. N-Acylsphingosine Galactosyltransferase (EC 2.4.1.47), no gene assigned. PMID 423891, 9125199. MetaNetX MNXR103717. Closed in the default model.
- H2O + sulfatide → D-galactosyl-N-acylsphingosine + H+ + sulfate in the lysosome. MAR00790 (EC 3.1.6.8), encoded by ARSD or ARSA or ARSL. KEGG R04856; MetaNetX MNXR109169. Closed in the default model.
- D-galactosyl-N-acylsphingosine + PAPS → H+ + PAP + sulfatide in the lysosome. MAR00792 (EC 2.8.2.11), encoded by GAL3ST1. KEGG R04017; MetaNetX MNXR108594. Closed in the default model.
- D-galactosyl-N-acylsphingosine + H2O → ceramide pool + glucose in the lysosome. MAR00793 (EC 3.2.1.46), encoded by GALC. MetaNetX MNXR124677.

Subsystem: Glycosphingolipid metabolism